cholesterol degradation to androstenedione II (cholesterol dehydrogenase) in an organism or community that the file does not name
Subsystem of filtered-Reactions.tbl (DriesClose/Validation-PaRMMoSaHN), a genome-scale metabolic model of an organism or community that the file does not name. It holds 19 reactions and 2 genes.

- CoA + 3-Oxoadipyl-CoA → Acetyl-CoA + Succinyl-CoA in the cytosol. Succinyl-CoA:acetyl-CoA C-acyltransferase (EC 2.3.1.9, 2.3.1.16), encoded by EGBHEG_13825 or EGBHEG_24725.
- Acetyl-CoA + Propionyl-CoA ⇌ CoA + 2-Methylacetoacetyl-CoA in the cytosol. acetyl-CoA:propanoyl-CoA 2-C-acetyltransferase (EC 2.3.1.9, 2.3.1.16), encoded by EGBHEG_13825 or EGBHEG_24725.
- Acetyl-CoA + Butyryl-CoA ⇌ CoA + 3-Oxohexanoyl-CoA in the cytosol. butanoyl-CoA:acetyl-CoA C-butanoyltransferase (EC 2.3.1.9, 2.3.1.16), encoded by EGBHEG_13825 or EGBHEG_24725.
- Acetyl-CoA + Octanoyl-CoA ⇌ CoA + 3-Oxodecanoyl-CoA in the cytosol. Octanoyl-CoA:acetyl-CoA C-acyltransferase (EC 2.3.1.9, 2.3.1.16), encoded by EGBHEG_13825 or EGBHEG_24725.
- Acetyl-CoA + Myristoyl-CoA ⇌ CoA + 3-Oxopalmitoyl-CoA in the cytosol. myristoyl-CoA:acetylCoA C-myristoyltransferase (EC 2.3.1.9, 2.3.1.16), encoded by EGBHEG_13825 or EGBHEG_24725.
- Acetyl-CoA + Decanoyl-CoA ⇌ CoA + 3-Oxododecanoyl-CoA in the cytosol. Decanoyl-CoA:acetyl-CoA C-acyltransferase (EC 2.3.1.9, 2.3.1.16), encoded by EGBHEG_13825 or EGBHEG_24725.
- Acetyl-CoA + Hexanoyl-CoA ⇌ CoA + 3-Oxooctanoyl-CoA in the cytosol. Hexanoyl-CoA:acetyl-CoA C-acyltransferase (EC 2.3.1.9, 2.3.1.16), encoded by EGBHEG_13825 or EGBHEG_24725.
- CoA + Benzoyl acetyl-CoA ⇌ H+ + Acetyl-CoA + Benzoyl-CoA in the cytosol. rxn03796 (EC 2.3.1.9, 2.3.1.16), encoded by EGBHEG_13825 or EGBHEG_24725.
- Acetyl-CoA + Acyl-CoA ⇌ CoA + 3-Oxoacyl-CoA in the cytosol. Acyl-CoA:acetyl-CoA C-acyltransferase (EC 2.3.1.9, 2.3.1.16), encoded by EGBHEG_13825 or EGBHEG_24725.
- Acetyl-CoA + Lauroyl-CoA ⇌ CoA + 3-Oxotetradecanoyl-CoA in the cytosol. Lauroyl-CoA:acetyl-CoA C-acyltransferase (EC 2.3.1.9, 2.3.1.16), encoded by EGBHEG_13825 or EGBHEG_24725.
- Acetyl-CoA + OPC6-CoA ⇌ CoA + 3-Oxo-OPC8-CoA in the cytosol. rxn07681 (EC 2.3.1.9, 2.3.1.16), encoded by EGBHEG_13825 or EGBHEG_24725.
- Acetyl-CoA + OPC4-CoA ⇌ CoA + 3-Oxo-OPC6-CoA in the cytosol. rxn07685 (EC 2.3.1.9, 2.3.1.16), encoded by EGBHEG_13825 or EGBHEG_24725.
- Acetyl-CoA + (+)-7-Isojasmonic acid CoA ⇌ CoA + 3-Oxo-OPC4-CoA in the cytosol. rxn07689 (EC 2.3.1.9, 2.3.1.16), encoded by EGBHEG_13825 or EGBHEG_24725.
- Acetyl-CoA + (4Z,7Z,10Z,13Z,16Z,19Z)-Docosahexaenoyl-CoA ⇌ CoA + (6Z,9Z,12Z,15Z,18Z,21Z)-3-Oxotetracosahexa-6,9,12,15,18,21-enoyl-CoA in the cytosol. rxn07727 (EC 2.3.1.9, 2.3.1.16), encoded by EGBHEG_13825 or EGBHEG_24725.
- Acetyl-CoA + (4Z,7Z,10Z,13Z,16Z)-Docosapentaenoyl-CoA ⇌ CoA + (6Z,9Z,12Z,15Z,18Z)-3-Oxotetracosapenta-6,9,12,15,18-enoyl-CoA in the cytosol. rxn07743 (EC 2.3.1.9, 2.3.1.16), encoded by EGBHEG_13825 or EGBHEG_24725.
- CoA + 7-Methyl-3-oxo-6-octenoyl-CoA ⇌ Acetyl-CoA + 5-Methylhex-4-enoyl-CoA in the cytosol. 7-methyl-3-oxo-6-octenoyl-CoA:acetyl-CoA C-acyltransferase (EC 2.3.1.9, 2.3.1.16), encoded by EGBHEG_13825 or EGBHEG_24725.
- CoA + 5-Methyl-3-oxo-4-hexenoyl-CoA ⇌ H+ + Acetyl-CoA + Dimethylacryloyl-CoA in the cytosol. 3-methylcrotonyl-CoA:acetyl-CoA C-acyltransferase (EC 2.3.1.9, 2.3.1.16), encoded by EGBHEG_13825 or EGBHEG_24725.
- CoA + 3alpha,7alpha-Dihydroxy-5beta-24-oxocholestanoyl-CoA → Propionyl-CoA + Chenodeoxyglycocholoyl-CoA in the cytosol. acetyl-CoA C-acyltransferase, putative / 3-ketoacyl-CoA thiolase, putative (EC 2.3.1.9, 2.3.1.16), encoded by EGBHEG_13825 or EGBHEG_24725.
- CoA + 3-Oxostearoyl-CoA → H+ + Acetyl-CoA + Palmitoyl-CoA in the cytosol. 3-ketoacyl-CoA thiolase (EC 2.3.1.9, 2.3.1.16), encoded by EGBHEG_13825 or EGBHEG_24725.

Genes: EGBHEG_13825, EGBHEG_24725